Biotin metabolism - Staphylococcus aureus subsp. aureus SA40 (CA-MRSA)
KEGG pathway saus00780
Organism: Staphylococcus aureus subsp. aureus SA40 (CA-MRSA) (Prokaryotes > Bacteria > Bacilli > Staphylococcus)
Genes are placed on KEGG's reference pathway by orthology. The organism may not use every step.
Class: Metabolism > Metabolism of cofactors and vitamins

## Biotin biosynthesis, pimeloyl-ACP/CoA => biotin (module M00123, complete in this genome)
1. Pimeloyl-[acyl-carrier protein] => 8-Amino-7-oxononanoate. Pimeloyl-[acyl-carrier protein] + L-Alanine <=> 8-Amino-7-oxononanoate + Acyl-carrier protein + CO2 (R10124, EC 2.3.1.47). Catalysed by 8-amino-7-oxononanoate synthase: SA40_2174.
2. New starting compound: Pimeloyl-CoA => 8-Amino-7-oxononanoate. Pimeloyl-CoA + L-Alanine <=> 8-Amino-7-oxononanoate + CoA + CO2 (R03210, EC 2.3.1.47). Catalysed by 8-amino-7-oxononanoate synthase: SA40_2174.
3. 8-Amino-7-oxononanoate => 7,8-Diaminononanoate. S-Adenosyl-L-methionine + 8-Amino-7-oxononanoate <=> S-Adenosyl-4-methylthio-2-oxobutanoate + 7,8-Diaminononanoate (R03231, EC 2.6.1.62). Catalysed by adenosylmethionine---8-amino-7-oxononanoate aminotransferase: bioA (SA40_2176).
4. 7,8-Diaminononanoate => Dethiobiotin. ATP + 7,8-Diaminononanoate + CO2 <=> ADP + Orthophosphate + Dethiobiotin (R03182, EC 6.3.3.3). Catalysed by dethiobiotin synthetase: SA40_2177.
5. Dethiobiotin => Biotin. Dethiobiotin + Sulfur donor + 2 S-Adenosyl-L-methionine + 2 e- + 2 H+ <=> Biotin + 2 L-Methionine + 2 5'-Deoxyadenosine (R01078, EC 2.8.1.6). Catalysed by biotin synthase: bioB (SA40_2175).

## Pimeloyl-ACP biosynthesis, BioC-BioH pathway, malonyl-ACP => pimeloyl-ACP (module M00572, partly present)
1. Malonyl-[acyl-carrier protein] => Malonyl-[acp] methyl ester. Reaction R09543. No gene is listed for this step.
2. Malonyl-[acp] methyl ester => 3-Ketoglutaryl-[acp] methyl ester. Malonyl-[acp] methyl ester + Malonyl-[acyl-carrier protein] <=> 3-Ketoglutaryl-[acp] methyl ester + CO2 + Acyl-carrier protein (R10115, EC 2.3.1.179). Catalysed by 3-oxoacyl-[acyl-carrier-protein] synthase II: fabF (SA40_0850).
3. 3-Ketoglutaryl-[acp] methyl ester => 3-Hydroxyglutaryl-[acp] methyl ester. 3-Ketoglutaryl-[acp] methyl ester + NADPH + H+ <=> 3-Hydroxyglutaryl-[acp] methyl ester + NADP+ (R10116, EC 1.1.1.100). Catalysed by 3-oxoacyl-[acyl-carrier protein] reductase: fabG (SA40_1104), SA40_1153.
4. 3-Hydroxyglutaryl-[acp] methyl ester => Enoylglutaryl-[acp] methyl ester. 3-Hydroxyglutaryl-[acp] methyl ester <=> Enoylglutaryl-[acp] methyl ester + H2O (R10117, EC 4.2.1.59). Catalysed by 3-hydroxyacyl-[acyl-carrier-protein] dehydratase: fabZ (SA40_1858).
5. Enoylglutaryl-[acp] methyl ester => Glutaryl-[acp] methyl ester. Enoylglutaryl-[acp] methyl ester + NADPH + H+ <=> Glutaryl-[acp] methyl ester + NADP+ (R10118, EC 1.3.1.10). Catalysed by enoyl-[acyl-carrier protein] reductase I: fabI (SA40_0877).
6. Glutaryl-[acp] methyl ester => 3-Ketopimeloyl-[acp] methyl ester. Glutaryl-[acp] methyl ester + Malonyl-[acyl-carrier protein] <=> 3-Ketopimeloyl-[acp] methyl ester + CO2 + Acyl-carrier protein (R10119, EC 2.3.1.179). Catalysed by 3-oxoacyl-[acyl-carrier-protein] synthase II: fabF.
7. 3-Ketopimeloyl-[acp] methyl ester => 3-Hydroxypimeloyl-[acp] methyl ester. 3-Ketopimeloyl-[acp] methyl ester + NADPH + H+ <=> 3-Hydroxypimeloyl-[acp] methyl ester + NADP+ (R10120, EC 1.1.1.100). Catalysed by 3-oxoacyl-[acyl-carrier protein] reductase: fabG, SA40_1153.
8. 3-Hydroxypimeloyl-[acp] methyl ester => Enoylpimeloyl-[acp] methyl ester. 3-Hydroxypimeloyl-[acp] methyl ester <=> Enoylpimeloyl-[acp] methyl ester + H2O (R10121, EC 4.2.1.59). Catalysed by 3-hydroxyacyl-[acyl-carrier-protein] dehydratase: fabZ.
9. Enoylpimeloyl-[acp] methyl ester => Pimeloyl-[acyl-carrier protein] methyl ester. Enoylpimeloyl-[acp] methyl ester + NADPH + H+ <=> Pimeloyl-[acyl-carrier protein] methyl ester + NADP+ (R10122, EC 1.3.1.10). Catalysed by enoyl-[acyl-carrier protein] reductase I: fabI.
10. Pimeloyl-[acyl-carrier protein] methyl ester => Pimeloyl-[acyl-carrier protein]. Reaction R09725. No gene is listed for this step.

## Further reactions
Pimelate => Pimeloyl-CoA. ATP + Pimelate + CoA <=> AMP + Diphosphate + Pimeloyl-CoA (R03209, EC 6.2.1.14). Catalysed by 6-carboxyhexanoate--CoA ligase: SA40_2173.
8-Amino-7-(carboxyamino)nonanoate => Dethiobiotin. 8-Amino-7-(carboxyamino)nonanoate + ATP <=> Dethiobiotin + ADP + Orthophosphate (R12934, EC 6.3.3.3). Catalysed by dethiobiotin synthetase: SA40_2177.
Biotin => Biotinyl-5'-AMP. ATP + Biotin <=> Diphosphate + Biotinyl-5'-AMP (R01074, EC 6.3.4.15). Catalysed by BirA family transcriptional regulator, biotin operon repressor / biotin---[acetyl-CoA-carboxylase] ligase: birA (SA40_1331).
Biotinyl-5'-AMP => Holo-[carboxylase]. Biotinyl-5'-AMP + Apo-[carboxylase] <=> AMP + Holo-[carboxylase] (R05145, EC 6.3.4.15). Catalysed by BirA family transcriptional regulator, biotin operon repressor / biotin---[acetyl-CoA-carboxylase] ligase: birA.

## Modules complete in this genome
Biotin biosynthesis, pimeloyl-ACP/CoA => biotin (M00123)
Biotin biosynthesis, BioW pathway, pimelate => pimeloyl-CoA => biotin (M00577)
